Pentose and glucuronate interconversions in Escherichia coli DEC12C
Subsystem of AGORA2 Escherichia coli DEC12C, a genome-scale metabolic model of Escherichia coli DEC12C, version 2.01. It holds 29 reactions and 46 genes.

reaction | equation | compartment | EC | gene rule | PMID
2-dehydro-3-deoxy-D-pentonate aldolase | 2-Dehydro-3-deoxy-L-pentonate <-> glycolaldehyde + Pyruvate | cytosol | - | WP_001198699.1 | -
2-Dehydro-3-deoxy-D-fuconate glycolaldehyde | 2-Dehydro-3-deoxy-D-fuconate <-> (R)-lactaldehyde + Pyruvate | cytosol | - | WP_001198699.1 | -
lacaldehyde reductase (R-propane-1,2-diol forming) | H+ + (R)-lactaldehyde + NADH <-> (R)-propane-1,2-diol + NAD+ | cytosol | 1.1.1.77 | BC87_RS08155 or WP_000013588.1 | -
arabinose-5-phosphate isomerase | D-ribulose 5-phosphate(2-) <-> D-Arabinose 5-phosphate | cytosol | 5.3.1.13 | BC87_RS05995 or BC87_RS07855 | -
ATP:D-arabinose 5-phosphotransferase | D-Arabinose + ATP <-> ADP + D-Arabinose 5-phosphate + H+ | cytosol | - | BC87_RS03470 | -
altronate hydrolase | D-Altronate -> 2-Dehydro-3-deoxy-D-gluconate + H2O | cytosol | 4.2.1.7 | BC87_RS06550 or WP_001199377.1 | -
2-dehydro-3-deoxygluconokinase | 2-Dehydro-3-deoxy-D-gluconate + ATP -> 2-Dehydro-3-deoxy-D-gluconate 6-phosphate + ADP + H+ | cytosol | 2.7.1.178, 2.7.1.45 | BC87_RS04385 | -
2-deoxy-D-gluconate 3-dehydrogenase | 2-Dehydro-3-deoxy-D-gluconate + NAD+ <-> 2,5-Diketo-3-deoxy-D-gluconate + H+ + NADH | cytosol | - | BC87_RS07860 or WP_000603508.1 | -
L-arabinose isomerase | L-arabinose <-> L-Ribulose | cytosol | 5.3.1.4 | (WP_000151708.1 or BC87_RS22905) or (WP_001170701.1 or BC87_RS12240 or BC87_RS14865) | -
2-deoxy-D-gluconate 3-dehydrogenase | 2-Deoxy-D-gluconate + NAD+ <-> 3-Dehydro-2-deoxy-D-gluconate + H+ + NADH | cytosol | - | WP_000603508.1 or BC87_RS07860 | -
D ribose aldose ketose isomerase | D-ribose <-> D-ribulose | cytosol | - | BC87_RS16605 | -
L-Galactono-1,4-lactone:oxygen 3-oxidoreductase | L-Galactono-1,4-lactone + O2 <-> L-ascorbate + Hydrogen peroxide + H+ | cytosol | - | WP_000853969.1 | -
D-Galactono-1,4-lactone hydroxyacylhydrolase | gamma-D-Galactonolactone + H2O <-> D-Galactonate + H+ | cytosol | - | WP_000635545.1 | -
ATP:D-galacturonate 1-phosphotransferase | ATP + D-Galacturonate <-> ADP + D-Galacturonate 1-phosphate | cytosol | - | WP_001295424.1 | -
glucuronate isomerase (D-glucuronate) | D-glucuronate <-> D-Fructuronate | cytosol | 5.3.1.12 | (BC87_RS06545 or WP_000187455.1) or WP_000586499.1 | -
Mannonate oxidoreductase | D-Mannonate + NAD+ <-> D-Fructuronate + H+ + NADH | cytosol | 1.1.1.57 | (BC87_RS00400 or WP_000848199.1) or WP_000208194.1 | -
glucuronate isomerase (D-galacturonate) | D-Galacturonate <-> D-Tagaturonate | cytosol | 5.3.1.12 | (WP_000187455.1 or BC87_RS06545) or WP_000586499.1 | -
tagaturonate reductase | D-Altronate + NAD+ <-> H+ + NADH + D-Tagaturonate | cytosol | 1.1.1.58 | BC87_RS15155 or WP_000854633.1 | -
3-keto-L-gulonate 6-phosphate decarboxylase | 3-keto-L-gulonate-6-phosphate + H+ -> CO2 + L-Xylulose 5-phosphate | cytosol | 4.1.1.85 | BC87_RS00870 | -
L-ribulose-5-phosphate 3-epimerase | L-Ribulose 5-phosphate <-> L-Xylulose 5-phosphate | cytosol | 5.1.3.22, 5.-.-.- | 868193.3.4582_38.peg or 868193.3.5497_37.peg | -
D-mannonate hydrolyase | D-Mannonate -> 2-Dehydro-3-deoxy-D-gluconate + H2O | cytosol | 4.2.1.8 | BC87_RS00405 or WP_000438582.1 | -
ATP:D-ribulose-5-phosphate 1-phosphotransferase | ATP + D-ribulose 5-phosphate(2-) <-> ADP + H+ + D-Ribulose 1,5-bisphosphate | cytosol | 2.7.1.19 | WP_001274680.1 or BC87_RS00095 | -
L-ribulose-phosphate 4-epimerase | L-Ribulose 5-phosphate <-> D-xylulose 5-phosphate(2-) | cytosol | 5.1.3.4 | WP_000888642.1 or BC87_RS22910 | -
Rhamnulokinase | ATP + L-xylulose <-> ADP + H+ + L-Xylulose 1-phosphate | cytosol | 2.7.1.5 | BC87_RS02385 or WP_000144076.1 | -
UDP-glucose 4,6-hydro-lyase (UDP-4-dehydro-6-deoxy-D-glucose-forming) | UDPglucose <-> H2O + UDP-4-dehydro-6-deoxy-D-glucose | cytosol | - | WP_000438582.1 or BC87_RS00405 | -
UDPglucoseNAD+ oxidoreductase | H2O + 2 NAD+ + UDPglucose <-> 3 H+ + 2 NADH + UDP-D-glucuronate | cytosol | 1.1.1.22 | WP_000704787.1 or BC87_RS12265 | -
xylose isomerase | aldehydo-D-xylose <-> D-xylulose | cytosol | 5.3.1.5 | (BC87_RS04155 or WP_001149590.1) or (BC87_RS23850 or WP_000790009.1) | -
3-Dehydro-L-gulonate:NAD+ 2-oxidoreductase | 3-dehydro-L-gulonate + NADP+ <-> (4R,5S)-4,5,6-trihydroxy-2,3-dioxohexanoate + H+ + NADPH | cytosol | 1.1.1.130 | BC87_RS04110 or BC87_RS04110 | -
2,3 dioxo-L-gulonate reductase | (4R,5S)-4,5,6-trihydroxy-2,3-dioxohexanoate + H+ + NADH -> 3-dehydro-L-gulonate + NAD+ | cytosol | 1.1.1.- | BC87_RS04110 or BC87_RS04110 | -

Genes: WP_001198699.1, BC87_RS04110, BC87_RS05995, BC87_RS07855, BC87_RS06550, WP_001199377.1, BC87_RS03470, WP_000151708.1, BC87_RS22905, WP_001170701.1, BC87_RS12240, BC87_RS14865, BC87_RS04385, BC87_RS07860, WP_000603508.1, BC87_RS16605, WP_000853969.1, WP_000635545.1, WP_001295424.1, BC87_RS06545, WP_000187455.1, WP_000586499.1, BC87_RS00870, BC87_RS08155, WP_000013588.1, BC87_RS00400, WP_000848199.1, WP_000208194.1, BC87_RS00405, WP_000438582.1, WP_001274680.1, BC87_RS00095, 868193.3.4582_38.peg, 868193.3.5497_37.peg, WP_000888642.1, BC87_RS22910, BC87_RS02385, WP_000144076.1, BC87_RS15155, WP_000854633.1, WP_000704787.1, BC87_RS12265, BC87_RS04155, WP_001149590.1, BC87_RS23850, WP_000790009.1